One subsystem of AGORA2 Salmonella enterica subsp enterica serovar Newport str CVM 35185, a genome-scale metabolic model of Salmonella enterica subsp enterica serovar Newport str CVM 35185, version 2.01: 4 reactions and 4 genes.

1. NADH:hydroxylamine oxidoreductase
   H2O + NAD+ + Ammonium <-> 2 H+ + Hydroxylamine + NADH  (cytosol)
   Genes: SEEN185_RS41810 or WP_000458785.1

2. nitric oxide dioxygenase, EC 1.14.12.17
   NADH + 2 Nitric oxide + 2 O2 -> H+ + NAD+ + 2 Nitrate  (cytosol)
   Genes: 789642.3.2259_88.peg
   MetaNetX MNXR3849

3. nitric oxide dioxygenase, EC 1.14.12.17
   NADPH + 2 Nitric oxide + 2 O2 -> H+ + NADP+ + 2 Nitrate  (cytosol)
   Genes: 789642.3.2259_88.peg
   MetaNetX MNXR3850

4. Ureidoglycolate hydrolase, EC 3.5.3.19
   H2O + 2 H+ + (-)-Ureidoglycolate -> CO2 + glyoxylate + 2 Ammonium  (cytosol)
   Genes: SEEN185_RS39985
   MetaNetX MNXR84388

Genes: SEEN185_RS41810, WP_000458785.1, 789642.3.2259_88.peg, SEEN185_RS39985

Subsystem: Nitrogen metabolism